One subsystem of filtered-Reactions.tbl (DriesClose/Validation-PaRMMoSaHN), a genome-scale metabolic model of an organism or community that the file does not name: 3 reactions and 2 genes.

- ATP + Nicotinamide ribonucleotide <=> PPi + NAD in the cytosol. ATP:nicotinamide-nucleotide adenylyltransferase (EC 2.7.7.18), encoded by EABAIN_05880.
- ATP + Nicotinate ribonucleotide <=> PPi + Deamido-NAD in the cytosol. ATP:nicotinamide-nucleotide adenylyltransferase (EC 2.7.7.18), encoded by EABAIN_05880.
- ATP + NH3 + Deamido-NAD => PPi + 2 H+ + NAD + AMP in the cytosol. deamido-NAD+:ammonia ligase (AMP-forming) (EC 6.3.1.5), encoded by EABAIN_05900.

Genes: EABAIN_05880, EABAIN_05900

Subsystem: NAD de novo biosynthesis I (from aspartate)